# Biosynthesis of amino acids - Geobacillus sp. Y412MC52
KEGG pathway gya01230
Organism: Geobacillus sp. Y412MC52 (Prokaryotes > Bacteria > Bacilli > Geobacillus)
The steps and any description are KEGG's general ones. This genome's genes are matched to them by orthology.
Class: Pathway map

[Valine/isoleucine biosynthesis, pyruvate => valine / 2-oxobutanoate => isoleucine (module M00019, complete in this genome)]
Step 1: Pyruvate => (S)-2-Acetolactate. (S)-2-Acetolactate + CO2 <=> 2 Pyruvate (R00226, EC 2.2.1.6). Catalysed by acetolactate synthase I/II/III large subunit: GYMC52_0374, GYMC52_2698; acetolactate synthase I/III small subunit: GYMC52_2697.
Step 2: (S)-2-Acetolactate <=> 3-Hydroxy-3-methyl-2-oxobutanoic acid (R05071, EC 1.1.1.86). Catalysed by ketol-acid reductoisomerase: GYMC52_2695.
Step 3: 3-Hydroxy-3-methyl-2-oxobutanoic acid => (R)-2,3-Dihydroxy-3-methylbutanoate. (R)-2,3-Dihydroxy-3-methylbutanoate + NADP+ <=> 3-Hydroxy-3-methyl-2-oxobutanoic acid + NADPH + H+ (R04440, EC 1.1.1.86). Catalysed by ketol-acid reductoisomerase: GYMC52_2695.
Alternative to steps 2-3: (S)-2-Acetolactate => (R)-2,3-Dihydroxy-3-methylbutanoate. (R)-2,3-Dihydroxy-3-methylbutanoate + NADP+ <=> (S)-2-Acetolactate + NADPH + H+ (R04439, EC 1.1.1.86). Catalysed by ketol-acid reductoisomerase: GYMC52_2695.
Step 4: (R)-2,3-Dihydroxy-3-methylbutanoate => 3-Methyl-2-oxobutanoic acid. (R)-2,3-Dihydroxy-3-methylbutanoate <=> 3-Methyl-2-oxobutanoic acid + H2O (R04441, EC 4.2.1.9). Catalysed by dihydroxy-acid dehydratase: GYMC52_2001.
Step 5: 3-Methyl-2-oxobutanoic acid <=> L-Valine. L-Valine + 2-Oxoglutarate <=> 3-Methyl-2-oxobutanoic acid + L-Glutamate (R01214, EC 2.6.1.42). Catalysed by branched-chain amino acid aminotransferase: GYMC52_2699.
Step 6: New starting compound: 2-Oxobutanoate => (S)-2-Aceto-2-hydroxybutanoate. Pyruvate + 2-Oxobutanoate <=> (S)-2-Aceto-2-hydroxybutanoate + CO2 (R08648, EC 2.2.1.6). Catalysed by acetolactate synthase I/II/III large subunit: GYMC52_0374, GYMC52_2698; acetolactate synthase I/III small subunit: GYMC52_2697.
Step 7: (S)-2-Aceto-2-hydroxybutanoate <=> (R)-3-Hydroxy-3-methyl-2-oxopentanoate (R05069, EC 1.1.1.86). Catalysed by ketol-acid reductoisomerase: GYMC52_2695.
Step 8: (R)-3-Hydroxy-3-methyl-2-oxopentanoate => (R)-2,3-Dihydroxy-3-methylpentanoate. (R)-2,3-Dihydroxy-3-methylpentanoate + NADP+ <=> (R)-3-Hydroxy-3-methyl-2-oxopentanoate + NADPH + H+ (R05068, EC 1.1.1.86). Catalysed by ketol-acid reductoisomerase: GYMC52_2695.
Step 9: (R)-2,3-Dihydroxy-3-methylpentanoate => (S)-3-Methyl-2-oxopentanoic acid. (R)-2,3-Dihydroxy-3-methylpentanoate <=> (S)-3-Methyl-2-oxopentanoic acid + H2O (R05070, EC 4.2.1.9). Catalysed by dihydroxy-acid dehydratase: GYMC52_2001.
Step 10: (S)-3-Methyl-2-oxopentanoic acid <=> L-Isoleucine. L-Isoleucine + 2-Oxoglutarate <=> (S)-3-Methyl-2-oxopentanoic acid + L-Glutamate (R02199, EC 2.6.1.42). Catalysed by branched-chain amino acid aminotransferase: GYMC52_2699.

[Lysine biosynthesis, acetyl-DAP pathway, aspartate => lysine (module M00525, complete in this genome)]
Step 1: L-Aspartate => 4-Phospho-L-aspartate. ATP + L-Aspartate <=> ADP + 4-Phospho-L-aspartate (R00480, EC 2.7.2.4). Catalysed by aspartate kinase: GYMC52_1185, GYMC52_3323.
Step 2: 4-Phospho-L-aspartate => L-Aspartate 4-semialdehyde. L-Aspartate 4-semialdehyde + Orthophosphate + NADP+ <=> 4-Phospho-L-aspartate + NADPH + H+ (R02291, EC 1.2.1.11). Catalysed by aspartate-semialdehyde dehydrogenase: GYMC52_1184.
Step 3: L-Aspartate 4-semialdehyde => (2S,4S)-4-Hydroxy-2,3,4,5-tetrahydrodipicolinate. L-Aspartate 4-semialdehyde + Pyruvate <=> (2S,4S)-4-Hydroxy-2,3,4,5-tetrahydrodipicolinate + H2O (R10147, EC 4.3.3.7). Catalysed by 4-hydroxy-tetrahydrodipicolinate synthase: GYMC52_1186, GYMC52_3138.
Step 4: (2S,4S)-4-Hydroxy-2,3,4,5-tetrahydrodipicolinate => 2,3,4,5-Tetrahydrodipicolinate. 2,3,4,5-Tetrahydrodipicolinate + NAD+ + H2O <=> (2S,4S)-4-Hydroxy-2,3,4,5-tetrahydrodipicolinate + NADH + H+ (R04198, EC 1.17.1.8). Catalysed by 4-hydroxy-tetrahydrodipicolinate reductase: GYMC52_2167. Alternatively: 2,3,4,5-Tetrahydrodipicolinate + NADP+ + H2O <=> (2S,4S)-4-Hydroxy-2,3,4,5-tetrahydrodipicolinate + NADPH + H+ (R04199, EC 1.17.1.8). Catalysed by 4-hydroxy-tetrahydrodipicolinate reductase: GYMC52_2167.
Step 5: 2,3,4,5-Tetrahydrodipicolinate => N-Acetyl-L-2-amino-6-oxopimelate. 2,3,4,5-Tetrahydrodipicolinate + Acetyl-CoA + H2O <=> N-Acetyl-L-2-amino-6-oxopimelate + CoA (R04364, EC 2.3.1.89). Catalysed by tetrahydrodipicolinate N-acetyltransferase: GYMC52_0950.
Step 6: N-Acetyl-L-2-amino-6-oxopimelate => N6-Acetyl-LL-2,6-diaminoheptanedioate. N6-Acetyl-LL-2,6-diaminoheptanedioate + 2-Oxoglutarate <=> N-Acetyl-L-2-amino-6-oxopimelate + L-Glutamate (R04467, EC 2.6.1.-). Catalysed by aminotransferase: GYMC52_0936.
Step 7: N6-Acetyl-LL-2,6-diaminoheptanedioate => LL-2,6-Diaminoheptanedioate. N6-Acetyl-LL-2,6-diaminoheptanedioate + H2O <=> Acetate + LL-2,6-Diaminoheptanedioate (R02733, EC 3.5.1.47). Catalysed by N-acetyldiaminopimelate deacetylase: GYMC52_0951.
Step 8: LL-2,6-Diaminoheptanedioate <=> meso-2,6-Diaminoheptanedioate (R02735, EC 5.1.1.7). Catalysed by diaminopimelate epimerase: GYMC52_3057.
Step 9: meso-2,6-Diaminoheptanedioate => L-Lysine. meso-2,6-Diaminoheptanedioate <=> L-Lysine + CO2 (R00451, EC 4.1.1.20). Catalysed by diaminopimelate decarboxylase: GYMC52_2280.

[Methionine biosynthesis, aspartate => homoserine => methionine (module M00017, complete in this genome)]
Step 1: L-Aspartate => 4-Phospho-L-aspartate. Reaction R00480 (GYMC52_1185, GYMC52_3323), as in step 1 of module M00525.
Step 2: 4-Phospho-L-aspartate => L-Aspartate 4-semialdehyde. Reaction R02291 (GYMC52_1184), as in step 2 of module M00525.
Step 3: L-Aspartate 4-semialdehyde => L-Homoserine. L-Homoserine + NAD+ <=> L-Aspartate 4-semialdehyde + NADH + H+ (R01773, EC 1.1.1.3). Catalysed by homoserine dehydrogenase: GYMC52_3064. Alternatively: L-Homoserine + NADP+ <=> L-Aspartate 4-semialdehyde + NADPH + H+ (R01775, EC 1.1.1.3). Catalysed by homoserine dehydrogenase: GYMC52_3064.
Step 4: L-Homoserine => O-Succinyl-L-homoserine. Succinyl-CoA + L-Homoserine <=> CoA + O-Succinyl-L-homoserine (R01777, EC 2.3.1.46). Catalysed by homoserine O-succinyltransferase/O-acetyltransferase: GYMC52_1731.
Step 5: O-Succinyl-L-homoserine => L-Cystathionine. O-Succinyl-L-homoserine + L-Cysteine <=> L-Cystathionine + Succinate (R03260, EC 2.5.1.48). Catalysed by cystathionine gamma-synthase: GYMC52_0792.
Step 6: From the product of step 3: L-Homoserine => O-Phospho-L-homoserine. ATP + L-Homoserine <=> ADP + O-Phospho-L-homoserine (R01771, EC 2.7.1.39). Catalysed by homoserine kinase: GYMC52_3062.
Step 7: O-Phospho-L-homoserine => L-Cystathionine. Reaction R13363. No gene is listed for this step.
Step 8: L-Cystathionine => L-Homocysteine. L-Cystathionine + H2O <=> L-Homocysteine + Ammonia + Pyruvate (R01286, EC 4.4.1.13). Catalysed by cysteine-S-conjugate beta-lyase: GYMC52_0793; cysteine-S-conjugate beta-lyase: GYMC52_3035.
Step 9: L-Homocysteine => L-Methionine. 5-Methyltetrahydrofolate + L-Homocysteine <=> Tetrahydrofolate + L-Methionine (R00946, EC 2.1.1.13). Catalysed by 5-methyltetrahydrofolate--homocysteine methyltransferase: GYMC52_0645; methionine synthase / methylenetetrahydrofolate reductase (NADH): GYMC52_0646.

[Histidine biosynthesis, PRPP => histidine (module M00026, complete in this genome)]
Step 1: 5-Phospho-alpha-D-ribose 1-diphosphate => 1-(5-Phospho-D-ribosyl)-ATP. 1-(5-Phospho-D-ribosyl)-ATP + Diphosphate <=> ATP + 5-Phospho-alpha-D-ribose 1-diphosphate (R01071, EC 2.4.2.17). Catalysed by ATP phosphoribosyltransferase: GYMC52_3185; ATP phosphoribosyltransferase regulatory subunit: GYMC52_3186.
Step 2: 1-(5-Phospho-D-ribosyl)-ATP => Phosphoribosyl-AMP. 1-(5-Phospho-D-ribosyl)-ATP + H2O <=> Phosphoribosyl-AMP + Diphosphate (R04035, EC 3.6.1.31). Catalysed by phosphoribosyl-AMP cyclohydrolase / phosphoribosyl-ATP pyrophosphohydrolase: GYMC52_3179.
Step 3: Phosphoribosyl-AMP => 5-(5-Phospho-D-ribosylaminoformimino)-1-(5-phosphoribosyl)-imidazole-4-carboxamide. Phosphoribosyl-AMP + H2O <=> 5-(5-Phospho-D-ribosylaminoformimino)-1-(5-phosphoribosyl)-imidazole-4-carboxamide (R04037, EC 3.5.4.19). Catalysed by phosphoribosyl-AMP cyclohydrolase / phosphoribosyl-ATP pyrophosphohydrolase: GYMC52_3179.
Step 4: 5-(5-Phospho-D-ribosylaminoformimino)-1-(5-phosphoribosyl)-imidazole-4-carboxamide <=> N-(5'-Phospho-D-1'-ribulosylformimino)-5-amino-1-(5''-phospho-D-ribosyl)-4-imidazolecarboxamide (R04640, EC 5.3.1.16). Catalysed by phosphoribosylformimino-5-aminoimidazole carboxamide ribotide isomerase: GYMC52_3181.
Step 5: N-(5'-Phospho-D-1'-ribulosylformimino)-5-amino-1-(5''-phospho-D-ribosyl)-4-imidazolecarboxamide => D-erythro-1-(Imidazol-4-yl)glycerol 3-phosphate. N-(5'-Phospho-D-1'-ribulosylformimino)-5-amino-1-(5''-phospho-D-ribosyl)-4-imidazolecarboxamide + L-Glutamine <=> D-erythro-1-(Imidazol-4-yl)glycerol 3-phosphate + 1-(5'-Phosphoribosyl)-5-amino-4-imidazolecarboxamide + L-Glutamate (R04558, EC 4.3.2.10). Catalysed by imidazole glycerol-phosphate synthase subunit HisF: GYMC52_3180; imidazole glycerol-phosphate synthase subunit HisH: GYMC52_3182.
Step 6: D-erythro-1-(Imidazol-4-yl)glycerol 3-phosphate => 3-(Imidazol-4-yl)-2-oxopropyl phosphate. D-erythro-1-(Imidazol-4-yl)glycerol 3-phosphate <=> 3-(Imidazol-4-yl)-2-oxopropyl phosphate + H2O (R03457, EC 4.2.1.19). Catalysed by imidazoleglycerol-phosphate dehydratase: GYMC52_3183.
Step 7: 3-(Imidazol-4-yl)-2-oxopropyl phosphate => L-Histidinol phosphate. L-Histidinol phosphate + 2-Oxoglutarate <=> 3-(Imidazol-4-yl)-2-oxopropyl phosphate + L-Glutamate (R03243, EC 2.6.1.9). Catalysed by histidinol-phosphate aminotransferase: GYMC52_2180.
Step 8: L-Histidinol phosphate => L-Histidinol. L-Histidinol phosphate + H2O <=> L-Histidinol + Orthophosphate (R03013, EC 3.1.3.15). Catalysed by histidinol-phosphatase (PHP family): GYMC52_2231, GYMC52_2834.
Step 9: L-Histidinol => L-Histidinal. L-Histidinol + NAD+ <=> L-Histidinal + NADH + H+ (R03012, EC 1.1.1.23). Catalysed by histidinol dehydrogenase: GYMC52_3184.
Step 10: L-Histidinal => L-Histidine. L-Histidinal + H2O + NAD+ <=> L-Histidine + NADH + H+ (R01163, EC 1.1.1.23). Catalysed by histidinol dehydrogenase: GYMC52_3184.

[Shikimate pathway, phosphoenolpyruvate + erythrose-4P => chorismate (module M00022, complete in this genome)]
Step 1: Phosphoenolpyruvate + D-Erythrose 4-phosphate => 2-Dehydro-3-deoxy-D-arabino-heptonate 7-phosphate. Phosphoenolpyruvate + D-Erythrose 4-phosphate + H2O <=> 2-Dehydro-3-deoxy-D-arabino-heptonate 7-phosphate + Orthophosphate (R01826, EC 2.5.1.54). Catalysed by 3-deoxy-7-phosphoheptulonate synthase / chorismate mutase: GYMC52_2857.
Step 2: 2-Dehydro-3-deoxy-D-arabino-heptonate 7-phosphate => 3-Dehydroquinate. 2-Dehydro-3-deoxy-D-arabino-heptonate 7-phosphate <=> 3-Dehydroquinate + Orthophosphate (R03083, EC 4.2.3.4). Catalysed by 3-dehydroquinate synthase: GYMC52_2188.
Step 3: 3-Dehydroquinate => 3-Dehydroshikimate. 3-Dehydroquinate <=> 3-Dehydroshikimate + H2O (R03084, EC 4.2.1.10). Catalysed by 3-dehydroquinate dehydratase I: GYMC52_2011.
Step 4: 3-Dehydroshikimate => Shikimate. Shikimate + NADP+ <=> 3-Dehydroshikimate + NADPH + H+ (R02413, EC 1.1.1.25). Catalysed by shikimate dehydrogenase: GYMC52_2558.
Step 5: Shikimate => Shikimate 3-phosphate. ATP + Shikimate <=> ADP + Shikimate 3-phosphate (R02412, EC 2.7.1.71). Catalysed by shikimate kinase: GYMC52_2010.
Step 6: Shikimate 3-phosphate => 5-O-(1-Carboxyvinyl)-3-phosphoshikimate. Phosphoenolpyruvate + Shikimate 3-phosphate <=> Orthophosphate + 5-O-(1-Carboxyvinyl)-3-phosphoshikimate (R03460, EC 2.5.1.19). Catalysed by 3-phosphoshikimate 1-carboxyvinyltransferase: GYMC52_2178.
Step 7: 5-O-(1-Carboxyvinyl)-3-phosphoshikimate => Chorismate. 5-O-(1-Carboxyvinyl)-3-phosphoshikimate <=> Chorismate + Orthophosphate (R01714, EC 4.2.3.5). Catalysed by chorismate synthase: GYMC52_2189.

[Glycolysis, core module involving three-carbon compounds (module M00002, complete in this genome)]
Step 1: Glycerone phosphate <=> D-Glyceraldehyde 3-phosphate. D-Glyceraldehyde 3-phosphate <=> Glycerone phosphate (R01015, EC 5.3.1.1). Catalysed by triosephosphate isomerase (TIM): GYMC52_3163.
Step 2: D-Glyceraldehyde 3-phosphate <=> 3-Phospho-D-glyceroyl phosphate. D-Glyceraldehyde 3-phosphate + Orthophosphate + NAD+ <=> 3-Phospho-D-glyceroyl phosphate + NADH + H+ (R01061, EC 1.2.1.12, 1.2.1.59). Catalysed by glyceraldehyde 3-phosphate dehydrogenase (phosphorylating): GYMC52_3165; glyceraldehyde-3-phosphate dehydrogenase (NAD(P)+) (phosphorylating): GYMC52_2762. Alternatively: D-Glyceraldehyde 3-phosphate + Orthophosphate + NADP+ <=> 3-Phospho-D-glyceroyl phosphate + NADPH + H+ (R01063, EC 1.2.1.59). Catalysed by glyceraldehyde-3-phosphate dehydrogenase (NAD(P)+) (phosphorylating): GYMC52_2762.
Step 3: 3-Phospho-D-glyceroyl phosphate <=> 3-Phospho-D-glycerate. ATP + 3-Phospho-D-glycerate <=> ADP + 3-Phospho-D-glyceroyl phosphate (R01512, EC 2.7.2.3). Catalysed by phosphoglycerate kinase: GYMC52_3164.
Step 4: 3-Phospho-D-glycerate <=> 2-Phospho-D-glycerate. 2-Phospho-D-glycerate <=> 3-Phospho-D-glycerate (R01518, EC 5.4.2.12). Catalysed by 2,3-bisphosphoglycerate-independent phosphoglycerate mutase: GYMC52_3162.
Step 5: 2-Phospho-D-glycerate <=> Phosphoenolpyruvate. 2-Phospho-D-glycerate <=> Phosphoenolpyruvate + H2O (R00658, EC 4.2.1.11). Catalysed by enolase 1/2/3: GYMC52_3161.
Step 6: Phosphoenolpyruvate => Pyruvate. ATP + Pyruvate <=> ADP + Phosphoenolpyruvate (R00200, EC 2.7.1.40). Catalysed by pyruvate kinase: GYMC52_2774, GYMC52_3125.

[Cysteine biosynthesis, methionine => cysteine (module M00609, complete in this genome)]
Step 1: L-Methionine => S-Adenosyl-L-methionine. Orthophosphate + Diphosphate + S-Adenosyl-L-methionine <=> ATP + L-Methionine + H2O (R00177, EC 2.5.1.6). Catalysed by S-adenosylmethionine synthetase: GYMC52_2895.
Step 2: S-Adenosyl-L-methionine <=> S-Adenosyl-L-homocysteine (R10404, EC 2.1.1.-). Catalysed by putative AdoMet-dependent methyltransferase: GYMC52_2576.
Step 3: S-Adenosyl-L-homocysteine => S-Ribosyl-L-homocysteine. S-Adenosyl-L-homocysteine + H2O <=> S-Ribosyl-L-homocysteine + Adenine (R00194, EC 3.2.2.9). Catalysed by adenosylhomocysteine nucleosidase: GYMC52_2575.
Step 4: S-Ribosyl-L-homocysteine => L-Homocysteine. S-Ribosyl-L-homocysteine <=> (S)-4,5-Dihydroxypentane-2,3-dione + L-Homocysteine (R01291, EC 4.4.1.21). Catalysed by S-ribosylhomocysteine lyase: GYMC52_2972.
Step 5: L-Homocysteine => L-Cystathionine. O-Acetyl-L-serine + L-Homocysteine <=> L-Cystathionine + Acetate (R10305, EC 2.5.1.134). Catalysed by cystathionine beta-synthase (O-acetyl-L-serine): GYMC52_2574.
Step 6: L-Cystathionine => L-Cysteine. L-Cystathionine + H2O <=> L-Cysteine + Ammonia + 2-Oxobutanoate (R01001, EC 4.4.1.1). Catalysed by cystathionine gamma-lyase / homocysteine desulfhydrase: GYMC52_2573.

[Ornithine biosynthesis, glutamate => ornithine (module M00028, complete in this genome)]
Step 1: L-Glutamate => N-Acetyl-L-glutamate. Acetyl-CoA + L-Glutamate <=> CoA + N-Acetyl-L-glutamate (R00259, EC 2.3.1.1). Catalysed by glutamate N-acetyltransferase / amino-acid N-acetyltransferase: GYMC52_0718.
Step 2: N-Acetyl-L-glutamate => N-Acetyl-L-glutamate 5-phosphate. ATP + N-Acetyl-L-glutamate <=> ADP + N-Acetyl-L-glutamate 5-phosphate (R02649, EC 2.7.2.8). Catalysed by acetylglutamate kinase: GYMC52_0719.
Step 3: N-Acetyl-L-glutamate 5-phosphate => N-Acetyl-L-glutamate 5-semialdehyde. N-Acetyl-L-glutamate 5-semialdehyde + Orthophosphate + NADP+ <=> N-Acetyl-L-glutamate 5-phosphate + NADPH + H+ (R03443, EC 1.2.1.38). Catalysed by N-acetyl-gamma-glutamyl-phosphate reductase: GYMC52_0717.
Step 4: N-Acetyl-L-glutamate 5-semialdehyde => N-Acetylornithine. N-Acetylornithine + 2-Oxoglutarate <=> N-Acetyl-L-glutamate 5-semialdehyde + L-Glutamate (R02283, EC 2.6.1.11). Catalysed by acetylornithine/N-succinyldiaminopimelate aminotransferase: GYMC52_0720.
Step 5: N-Acetylornithine => L-Ornithine. N-Acetylornithine + L-Glutamate <=> L-Ornithine + N-Acetyl-L-glutamate (R02282, EC 2.3.1.35). Catalysed by glutamate N-acetyltransferase / amino-acid N-acetyltransferase: GYMC52_0718.

[Pentose phosphate pathway, non-oxidative phase, fructose-6P => ribose-5P (module M00007, complete in this genome)]
Step 1: D-Fructose 6-phosphate + D-Glyceraldehyde 3-phosphate <=> D-Erythrose 4-phosphate + D-Xylulose 5-phosphate (R01067, EC 2.2.1.1). Catalysed by transketolase: GYMC52_1247.
Step 2: D-Erythrose 4-phosphate + D-Fructose 6-phosphate <=> Sedoheptulose 7-phosphate + D-Glyceraldehyde 3-phosphate. Sedoheptulose 7-phosphate + D-Glyceraldehyde 3-phosphate <=> D-Erythrose 4-phosphate + D-Fructose 6-phosphate (R08575, EC 2.2.1.2). Catalysed by transaldolase: GYMC52_3474.
Step 3: Sedoheptulose 7-phosphate + D-Glyceraldehyde 3-phosphate <=> D-Ribose 5-phosphate + D-Xylulose 5-phosphate (R01641, EC 2.2.1.1). Catalysed by transketolase: GYMC52_1247.
Step 4: D-Xylulose 5-phosphate <=> D-Ribulose 5-phosphate. D-Ribulose 5-phosphate <=> D-Xylulose 5-phosphate (R01529, EC 5.1.3.1). Catalysed by ribulose-phosphate 3-epimerase: GYMC52_1082.
Step 5: D-Ribulose 5-phosphate <=> D-Ribose 5-phosphate. D-Ribose 5-phosphate <=> D-Ribulose 5-phosphate (R01056, EC 5.3.1.6). Catalysed by ribose 5-phosphate isomerase B: GYMC52_3458.

[Citrate cycle, first carbon oxidation, oxaloacetate => 2-oxoglutarate (module M00010, complete in this genome)]
Step 1: Oxaloacetate + Acetyl-CoA => Citrate. Citrate + CoA <=> Acetyl-CoA + H2O + Oxaloacetate (R00351, EC 2.3.3.5). Catalysed by 2-methylcitrate synthase: GYMC52_2771.
Step 2: Citrate => Isocitrate. Citrate <=> cis-Aconitate + H2O (R01325, EC 4.2.1.3). Catalysed by aconitate hydratase A / 2-methylisocitrate dehydratase: GYMC52_1266. Then: Isocitrate <=> cis-Aconitate + H2O (R01900, EC 4.2.1.3). Catalysed by aconitate hydratase A / 2-methylisocitrate dehydratase: GYMC52_1266. Alternatively: Citrate <=> Isocitrate (R01324, EC 4.2.1.3). Catalysed by aconitate hydratase A / 2-methylisocitrate dehydratase: GYMC52_1266.
Step 3: Isocitrate => 2-Oxoglutarate. Isocitrate + NADP+ <=> Oxalosuccinate + NADPH + H+ (R01899, EC 1.1.1.42). Catalysed by isocitrate dehydrogenase: GYMC52_2770. Then: Oxalosuccinate <=> 2-Oxoglutarate + CO2 (R00268, EC 1.1.1.42). Catalysed by isocitrate dehydrogenase: GYMC52_2770. Alternatively: Isocitrate + NADP+ <=> 2-Oxoglutarate + CO2 + NADPH + H+ (R00267, EC 1.1.1.42). Catalysed by isocitrate dehydrogenase: GYMC52_2770.

[Proline biosynthesis, glutamate => proline (module M00015, complete in this genome)]
Step 1: L-Glutamate => L-Glutamyl 5-phosphate. ATP + L-Glutamate <=> ADP + L-Glutamyl 5-phosphate (R00239, EC 2.7.2.11). Catalysed by glutamate 5-kinase: GYMC52_2002.
Step 2: L-Glutamyl 5-phosphate => L-Glutamate 5-semialdehyde. L-Glutamate 5-semialdehyde + Orthophosphate + NADP+ <=> L-Glutamyl 5-phosphate + NADPH + H+ (R03313, EC 1.2.1.41). Catalysed by glutamate-5-semialdehyde dehydrogenase: GYMC52_2003.
Step 3: L-Glutamate 5-semialdehyde => (S)-1-Pyrroline-5-carboxylate. L-Glutamate 5-semialdehyde <=> (S)-1-Pyrroline-5-carboxylate + H2O (R03314). Non-enzymatic.
Step 4: (S)-1-Pyrroline-5-carboxylate => L-Proline. L-Proline + NADP+ <=> (S)-1-Pyrroline-5-carboxylate + NADPH + H+ (R01251, EC 1.5.1.2). Catalysed by pyrroline-5-carboxylate reductase: GYMC52_2311.

[Arginine biosynthesis, ornithine => arginine (module M00844, complete in this genome)]
Step 1: Carbamoyl phosphate + L-Ornithine => L-Citrulline. Carbamoyl phosphate + L-Ornithine <=> Orthophosphate + L-Citrulline (R01398, EC 2.1.3.3). Catalysed by ornithine carbamoyltransferase: GYMC52_0723.
Step 2: L-Citrulline + L-Aspartate => N-(L-Arginino)succinate. ATP + L-Citrulline + L-Aspartate <=> AMP + Diphosphate + N-(L-Arginino)succinate (R01954, EC 6.3.4.5). Catalysed by argininosuccinate synthase: GYMC52_2792.
Step 3: N-(L-Arginino)succinate => L-Arginine + Fumarate. N-(L-Arginino)succinate <=> Fumarate + L-Arginine (R01086, EC 4.3.2.1). Catalysed by argininosuccinate lyase: GYMC52_2791.

[Cysteine biosynthesis, serine => cysteine (module M00021, complete in this genome)]
Step 1: L-Serine => O-Acetyl-L-serine. L-Serine + Acetyl-CoA <=> O-Acetyl-L-serine + CoA (R00586, EC 2.3.1.30). Catalysed by serine O-acetyltransferase: GYMC52_0086.
Step 2: O-Acetyl-L-serine + Hydrogen sulfide => L-Cysteine. O-Acetyl-L-serine + Hydrogen sulfide <=> L-Cysteine + Acetate (R00897, EC 2.5.1.47). Catalysed by cysteine synthase: GYMC52_0065, GYMC52_1489.

[Lysine biosynthesis, succinyl-DAP pathway, aspartate => lysine (module M00016, partly present)]
Step 1: L-Aspartate => 4-Phospho-L-aspartate. Reaction R00480 (GYMC52_1185, GYMC52_3323), as in step 1 of module M00525.
Step 2: 4-Phospho-L-aspartate => L-Aspartate 4-semialdehyde. Reaction R02291 (GYMC52_1184), as in step 2 of module M00525.
Step 3: L-Aspartate 4-semialdehyde => (2S,4S)-4-Hydroxy-2,3,4,5-tetrahydrodipicolinate. Reaction R10147 (GYMC52_1186, GYMC52_3138), as in step 3 of module M00525.
Step 4: (2S,4S)-4-Hydroxy-2,3,4,5-tetrahydrodipicolinate => 2,3,4,5-Tetrahydrodipicolinate. Reaction R04198 (GYMC52_2167), as in step 4 of module M00525. Alternatively: Reaction R04199 (GYMC52_2167), as in step 4 of module M00525.
Step 5: 2,3,4,5-Tetrahydrodipicolinate => N-Succinyl-2-L-amino-6-oxoheptanedioate. Reaction R04365. No gene is listed for this step.
Step 6: N-Succinyl-2-L-amino-6-oxoheptanedioate => N-Succinyl-LL-2,6-diaminoheptanedioate. N-Succinyl-LL-2,6-diaminoheptanedioate + 2-Oxoglutarate <=> N-Succinyl-2-L-amino-6-oxoheptanedioate + L-Glutamate (R04475, EC 2.6.1.17). Catalysed by acetylornithine/N-succinyldiaminopimelate aminotransferase: GYMC52_0720.
Step 7: N-Succinyl-LL-2,6-diaminoheptanedioate => LL-2,6-Diaminoheptanedioate. N-Succinyl-LL-2,6-diaminoheptanedioate + H2O <=> Succinate + LL-2,6-Diaminoheptanedioate (R02734, EC 3.5.1.18). Catalysed by succinyl-diaminopimelate desuccinylase: GYMC52_2877.
Step 8: LL-2,6-Diaminoheptanedioate => meso-2,6-Diaminoheptanedioate. Reaction R02735 (GYMC52_3057), as in step 8 of module M00525.
Step 9: meso-2,6-Diaminoheptanedioate => L-Lysine. Reaction R00451 (GYMC52_2280), as in step 9 of module M00525.

[Tryptophan biosynthesis, chorismate => tryptophan (module M00023, partly present)]
Step 1: Chorismate => Anthranilate. Chorismate + Ammonia <=> Anthranilate + Pyruvate + H2O (R00985, EC 4.1.3.27). Catalysed by anthranilate synthase component I: GYMC52_2186. Alternatively: Chorismate + L-Glutamine <=> Anthranilate + Pyruvate + L-Glutamate (R00986, EC 4.1.3.27). Catalysed by anthranilate synthase component I: GYMC52_2186.
Step 2: Anthranilate => N-(5-Phospho-D-ribosyl)anthranilate. N-(5-Phospho-D-ribosyl)anthranilate + Diphosphate <=> Anthranilate + 5-Phospho-alpha-D-ribose 1-diphosphate (R01073, EC 2.4.2.18). Catalysed by anthranilate phosphoribosyltransferase: GYMC52_2185.
Step 3: N-(5-Phospho-D-ribosyl)anthranilate <=> 1-(2-Carboxyphenylamino)-1-deoxy-D-ribulose 5-phosphate (R03509, EC 5.3.1.24). Catalysed by phosphoribosylanthranilate isomerase: GYMC52_2183.
Step 4: 1-(2-Carboxyphenylamino)-1-deoxy-D-ribulose 5-phosphate => Indoleglycerol phosphate. 1-(2-Carboxyphenylamino)-1-deoxy-D-ribulose 5-phosphate <=> Indoleglycerol phosphate + CO2 + H2O (R03508, EC 4.1.1.48). Catalysed by indole-3-glycerol phosphate synthase: GYMC52_2184.
Step 5: Indoleglycerol phosphate => L-Tryptophan. L-Serine + Indoleglycerol phosphate <=> L-Tryptophan + D-Glyceraldehyde 3-phosphate + H2O (R02722, EC 4.2.1.20). Catalysed by tryptophan synthase alpha chain: GYMC52_2181; tryptophan synthase beta chain: GYMC52_2067, GYMC52_2182.

[Phenylalanine biosynthesis, chorismate => phenylpyruvate => phenylalanine (module M00024, partly present)]
Step 1: Chorismate <=> Prephenate (R01715, EC 5.4.99.5). Catalysed by chorismate mutase: GYMC52_2187; chorismate mutase: GYMC52_2640; 3-deoxy-7-phosphoheptulonate synthase / chorismate mutase: GYMC52_2857.
Step 2: Prephenate => Phenylpyruvate. Prephenate <=> Phenylpyruvate + H2O + CO2 (R01373, EC 4.2.1.51). Catalysed by prephenate dehydratase: GYMC52_2639.
Step 3: Phenylpyruvate => L-Phenylalanine. L-Phenylalanine + 2-Oxoglutarate <=> Phenylpyruvate + L-Glutamate (R00694, EC 2.6.1.1, 2.6.1.9). Catalysed by aspartate aminotransferase: GYMC52_2154; histidinol-phosphate aminotransferase: GYMC52_2180.

[Tyrosine biosynthesis, chorismate => HPP => tyrosine (module M00025, partly present)]
Step 1: Chorismate => Prephenate. Reaction R01715 (GYMC52_2187, GYMC52_2640, GYMC52_2857), as in step 1 of module M00024.
Step 2: Prephenate => 3-(4-Hydroxyphenyl)pyruvate. Prephenate + NAD+ <=> 3-(4-Hydroxyphenyl)pyruvate + CO2 + NADH + H+ (R01728, EC 1.3.1.12). Catalysed by prephenate dehydrogenase: GYMC52_2179.
Step 3: 3-(4-Hydroxyphenyl)pyruvate => L-Tyrosine. L-Tyrosine + 2-Oxoglutarate <=> 3-(4-Hydroxyphenyl)pyruvate + L-Glutamate (R00734, EC 2.6.1.1, 2.6.1.9). Catalysed by aspartate aminotransferase: GYMC52_2154; histidinol-phosphate aminotransferase: GYMC52_2180.

[Isoleucine biosynthesis, pyruvate => 2-oxobutanoate (module M00535, partly present)]
Step 1: Pyruvate => (R)-2-Methylmalate. Reaction R07399. No gene is listed for this step.
Step 2: (R)-2-Methylmalate => 2-Methylmaleate. (R)-2-Methylmalate <=> 2-Methylmaleate + H2O (R03896, EC 4.2.1.35). Catalysed by 3-isopropylmalate/(R)-2-methylmalate dehydratase large subunit: GYMC52_2692, GYMC52_3618; 3-isopropylmalate/(R)-2-methylmalate dehydratase small subunit: GYMC52_2691, GYMC52_3617.
Step 3: 2-Methylmaleate => D-erythro-3-Methylmalate. 2-Methylmaleate + H2O <=> D-erythro-3-Methylmalate (R03898, EC 4.2.1.35). Catalysed by 3-isopropylmalate/(R)-2-methylmalate dehydratase large subunit: GYMC52_2692, GYMC52_3618; 3-isopropylmalate/(R)-2-methylmalate dehydratase small subunit: GYMC52_2691, GYMC52_3617.
Step 4: D-erythro-3-Methylmalate => 2-Oxobutanoate. 2-Oxobutanoate + CO2 + NADH + H+ <=> D-erythro-3-Methylmalate + NAD+ (R00994, EC 1.1.1.85). Catalysed by 3-isopropylmalate dehydrogenase: GYMC52_2693.

[Serine biosynthesis, glycerate-3P => serine (module M00020, partly present)]
Step 1: 3-Phospho-D-glycerate <=> 3-Phosphonooxypyruvate. 3-Phospho-D-glycerate + NAD+ <=> 3-Phosphonooxypyruvate + NADH + H+ (R01513, EC 1.1.1.95). Catalysed by D-3-phosphoglycerate dehydrogenase / 2-oxoglutarate reductase: GYMC52_2230.
Step 2: 3-Phosphonooxypyruvate <=> O-Phospho-L-serine. O-Phospho-L-serine + 2-Oxoglutarate <=> 3-Phosphonooxypyruvate + L-Glutamate (R04173, EC 2.6.1.52). Catalysed by phosphoserine aminotransferase: GYMC52_0577.
Step 3: O-Phospho-L-serine => L-Serine. Reaction R00582. No gene is listed for this step.

[Formaldehyde assimilation, ribulose monophosphate pathway (module M00345, partly present)]
Step 1: D-Ribulose 5-phosphate + Formaldehyde <=> D-arabino-Hex-3-ulose 6-phosphate. Reaction R05338. No gene is listed for this step.
Step 2: D-arabino-Hex-3-ulose 6-phosphate <=> D-Fructose 6-phosphate. Reaction R05339. No gene is listed for this step.
Step 3: D-Fructose 6-phosphate <=> D-Fructose 1,6-bisphosphate. ATP + D-Fructose 6-phosphate <=> ADP + D-Fructose 1,6-bisphosphate (R00756, EC 2.7.1.11). Catalysed by 6-phosphofructokinase 1: GYMC52_2775.
Step 4: D-Fructose 1,6-bisphosphate <=> D-Glyceraldehyde 3-phosphate. D-Fructose 1,6-bisphosphate <=> Glycerone phosphate + D-Glyceraldehyde 3-phosphate (R01068, EC 4.1.2.13). Catalysed by fructose-bisphosphate aldolase, class II: GYMC52_3475.

[Further reactions]
2,3,4,5-Tetrahydrodipicolinate => LL-2,6-Diaminoheptanedioate. LL-2,6-Diaminoheptanedioate + 2-Oxoglutarate <=> 2,3,4,5-Tetrahydrodipicolinate + L-Glutamate + H2O (R07613, EC 2.6.1.83). Catalysed by LL-diaminopimelate aminotransferase: GYMC52_0373, GYMC52_1723.
L-Threonine => 2-Oxobutanoate. L-Threonine <=> 2-Oxobutanoate + Ammonia (R00996, EC 4.3.1.19). Catalysed by threonine dehydratase: GYMC52_1559, GYMC52_1716.
L-Arginine => L-Ornithine + Urea. L-Arginine + H2O <=> L-Ornithine + Urea (R00551, EC 3.5.3.1). Catalysed by arginase: GYMC52_0149.
O-Phospho-L-homoserine => L-Threonine. O-Phospho-L-homoserine + H2O <=> L-Threonine + Orthophosphate (R01466, EC 4.2.3.1). Catalysed by threonine synthase: GYMC52_1703, GYMC52_3063.
L-Arogenate => L-Phenylalanine. L-Arogenate <=> L-Phenylalanine + H2O + CO2 (R00691, EC 4.2.1.51). Catalysed by prephenate dehydratase: GYMC52_2639.
D-Ribose 5-phosphate => 5-Phospho-alpha-D-ribose 1-diphosphate. ATP + D-Ribose 5-phosphate <=> AMP + 5-Phospho-alpha-D-ribose 1-diphosphate (R01049, EC 2.7.6.1). Catalysed by ribose-phosphate pyrophosphokinase: GYMC52_0044.
Pyruvate => Oxaloacetate. ATP + Pyruvate + HCO3- <=> ADP + Orthophosphate + Oxaloacetate (R00344, EC 6.4.1.1). Catalysed by pyruvate carboxylase: GYMC52_0979.
3-Methyl-2-oxobutanoic acid => alpha-Isopropylmalate. alpha-Isopropylmalate + CoA <=> Acetyl-CoA + 3-Methyl-2-oxobutanoic acid + H2O (R01213, EC 2.3.3.13). Catalysed by 2-isopropylmalate synthase: GYMC52_2694.
alpha-Isopropylmalate => (2R,3S)-3-Isopropylmalate. (2R,3S)-3-Isopropylmalate <=> alpha-Isopropylmalate (R10170, EC 4.2.1.33). Catalysed by 3-isopropylmalate/(R)-2-methylmalate dehydratase large subunit: GYMC52_2692, GYMC52_3618; 3-isopropylmalate/(R)-2-methylmalate dehydratase small subunit: GYMC52_2691, GYMC52_3617.
(2R,3S)-3-Isopropylmalate => 4-Methyl-2-oxopentanoate. (2R,3S)-3-Isopropylmalate + NAD+ <=> 4-Methyl-2-oxopentanoate + CO2 + NADH + H+ (R10052, EC 1.1.1.85). Catalysed by 3-isopropylmalate dehydrogenase: GYMC52_2693.
L-Aspartate <=> Oxaloacetate. L-Aspartate + 2-Oxoglutarate <=> Oxaloacetate + L-Glutamate (R00355, EC 2.6.1.1). Catalysed by aspartate aminotransferase: GYMC52_2154.
L-Aspartate => L-Asparagine. ATP + L-Aspartate + L-Glutamine + H2O <=> AMP + Diphosphate + L-Asparagine + L-Glutamate (R00578, EC 6.3.5.4). Catalysed by asparagine synthase (glutamine-hydrolysing): GYMC52_0628, GYMC52_0821.
L-Glutamate => L-Glutamine. ATP + L-Glutamate + Ammonia <=> ADP + Orthophosphate + L-Glutamine (R00253, EC 6.3.1.2). Catalysed by glutamine synthetase: GYMC52_1242, GYMC52_1608.
L-Glutamine => L-Glutamate. 2 L-Glutamate + NADP+ <=> L-Glutamine + 2-Oxoglutarate + NADPH + H+ (R00114, EC 1.4.1.13). Catalysed by glutamate synthase (NADPH) large chain: GYMC52_1352; glutamate synthase (NADPH) small chain: GYMC52_1353.
Glycine <=> L-Serine. 5,10-Methylenetetrahydrofolate + Glycine + H2O <=> Tetrahydrofolate + L-Serine (R00945, EC 2.1.2.1). Catalysed by glycine hydroxymethyltransferase: GYMC52_3456.
L-Serine => Pyruvate. L-Serine <=> Pyruvate + Ammonia (R00220, EC 4.3.1.17, 4.3.1.19). Catalysed by L-serine dehydratase: GYMC52_1088, GYMC52_1089; threonine dehydratase: GYMC52_1559, GYMC52_1716.
(S)-1-Pyrroline-5-carboxylate => L-Proline. L-Proline + NAD+ <=> (S)-1-Pyrroline-5-carboxylate + NADH + H+ (R01248, EC 1.5.1.2). Catalysed by pyrroline-5-carboxylate reductase: GYMC52_2311.
O-Phospho-L-serine => L-Cysteine. O-Phospho-L-serine + Hydrogen sulfide <=> L-Cysteine + Orthophosphate (R07274, EC 2.5.1.47). Catalysed by cysteine synthase: GYMC52_0065, GYMC52_1489.
L-Histidinol => L-Histidine. L-Histidinol + 2 NAD+ + H2O <=> L-Histidine + 2 NADH + 2 H+ (R01158, EC 1.1.1.23). Catalysed by histidinol dehydrogenase: GYMC52_3184.
L-Leucine <=> 4-Methyl-2-oxopentanoate. L-Leucine + 2-Oxoglutarate <=> 4-Methyl-2-oxopentanoate + L-Glutamate (R01090, EC 2.6.1.42). Catalysed by branched-chain amino acid aminotransferase: GYMC52_2699.

[Modules complete in this genome]
Lysine biosynthesis, DAP aminotransferase pathway, aspartate => lysine (M00527)
Valine/isoleucine biosynthesis, pyruvate => valine / 2-oxobutanoate => isoleucine (M00019)
Cysteine biosynthesis, serine => cysteine (M00021)
Shikimate pathway, phosphoenolpyruvate + erythrose-4P => chorismate (M00022)
Histidine biosynthesis, PRPP => histidine (M00026)
Ornithine biosynthesis, glutamate => ornithine (M00028)
Citrate cycle, first carbon oxidation, oxaloacetate => 2-oxoglutarate (M00010)
Glycolysis, core module involving three-carbon compounds (M00002)
PRPP biosynthesis, ribose-5P => PRPP (M00005)
Lysine biosynthesis, acetyl-DAP pathway, aspartate => lysine (M00525)
Pentose phosphate pathway, non-oxidative phase, fructose-6P => ribose-5P (M00007)
Proline biosynthesis, glutamate => proline (M00015)
Methionine biosynthesis, aspartate => homoserine => methionine (M00017)
Threonine biosynthesis, aspartate => homoserine => threonine (M00018)
Isoleucine biosynthesis, threonine => 2-oxobutanoate => isoleucine (M00570)
Leucine biosynthesis, 2-oxoisovalerate => 2-oxoisocaproate (M00432)
Cysteine biosynthesis, methionine => cysteine (M00609)
Arginine biosynthesis, ornithine => arginine (M00844)
